Model Exported from COBRA Toolbox (hongzhonglu/yeast_GEM_multi_omics_analysis): Sphingolipid metabolism
Organism: Saccharomyces cerevisiae S288C
68 reactions and 7 genes.

1. 3-dehydrosphinganine reductase (r_0041)
   3-ketosphinganine + H+ + NADPH → NADP(+) + sphinganine  (cytoplasm)
   Genes: TSC10
   Note: model.S(602,36) curated (PR #222)

2. dihydroceramidase (r_0340)
   lignoceric acid + sphinganine ⇌ ceramide-1 (C24) + H2O  (cytoplasm)
   Genes: YDC1
   Note: model.S(611,297) curated (PR #222)

3. dihydroceramidase (r_0341)
   cerotic acid + sphinganine ⇌ ceramide-1 (C26) + H2O  (cytoplasm)
   Genes: YDC1
   Note: model.S(611,298) curated (PR #222)

4. sphingolipid long chain base kinase (sphinganine) (r_1007)
   ATP + sphinganine → ADP + H+ + sphinganine 1-phosphate  (cytoplasm)
   Genes: LCB5 or LCB4

5. sphinganine phosphate lyase (r_1003)
   sphinganine 1-phosphate → hexadecanal + O-phosphoethanolamine  (cytoplasm)
   Genes: DPL1

6. IPS phospholipase C (r_0596)
   H2O + mannosylinositol phosphorylceramide A (C24) → ceramide-1 (C24) + mannose-1D-myo-inositol 1-phosphate  (cytoplasm)
   Genes: ISC1

7. IPS phospholipase C (r_0597)
   H2O + mannosylinositol phosphorylceramide A (C26) → ceramide-1 (C26) + mannose-1D-myo-inositol 1-phosphate  (cytoplasm)
   Genes: ISC1

8. IPS phospholipase C (r_0598)
   H2O + mannosylinositol phosphorylceramide B' (C24) → ceramide-2' (C24) + mannose-1D-myo-inositol 1-phosphate  (cytoplasm)
   Genes: ISC1

9. IPS phospholipase C (r_0599)
   H2O + mannosylinositol phosphorylceramide B' (C26) → ceramide-2' (C26) + mannose-1D-myo-inositol 1-phosphate  (cytoplasm)
   Genes: ISC1

10. IPS phospholipase C (r_0600)
   H2O + mannosylinositol phosphorylceramide B (C24) → ceramide-2 (C24) + mannose-1D-myo-inositol 1-phosphate  (cytoplasm)
   Genes: ISC1

11. IPS phospholipase C (r_0601)
   H2O + mannosylinositol phosphorylceramide B (C26) → ceramide-2 (C26) + mannose-1D-myo-inositol 1-phosphate  (cytoplasm)
   Genes: ISC1

12. IPS phospholipase C (r_0602)
   H2O + mannosylinositol phosphorylceramide C (C24) → ceramide-3 (C24) + mannose-1D-myo-inositol 1-phosphate  (cytoplasm)
   Genes: ISC1

13. IPS phospholipase C (r_0603)
   H2O + mannosylinositol phosphorylceramide C (C26) → ceramide-3 (C26) + mannose-1D-myo-inositol 1-phosphate  (cytoplasm)
   Genes: ISC1

14. IPS phospholipase C (r_0604)
   H2O + mannosylinositol phosphorylceramide D (C24) → ceramide-4 (C24) + mannose-1D-myo-inositol 1-phosphate  (cytoplasm)
   Genes: ISC1

15. IPS phospholipase C (r_0605)
   H2O + mannosylinositol phosphorylceramide D (C26) → ceramide-4 (C26) + mannose-1D-myo-inositol 1-phosphate  (cytoplasm)
   Genes: ISC1

16. IPS phospholipase C (r_0606)
   H2O + inositol phosphomannosylinositol phosphoceramide A (C24) → ceramide-1 (C24) + mannose-(1D-myo-inositol 1-phosphate)2  (cytoplasm)
   Genes: ISC1

17. IPS phospholipase C (r_0607)
   H2O + inositol phosphomannosylinositol phosphoceramide A (C26) → ceramide-1 (C26) + mannose-(1D-myo-inositol 1-phosphate)2  (cytoplasm)
   Genes: ISC1

18. IPS phospholipase C (r_0608)
   H2O + inositol phosphomannosylinositol phosphoceramide B' (C24) → ceramide-2' (C24) + mannose-(1D-myo-inositol 1-phosphate)2  (cytoplasm)
   Genes: ISC1

19. IPS phospholipase C (r_0609)
   H2O + inositol phosphomannosylinositol phosphoceramide B' (C26) → ceramide-2' (C26) + mannose-(1D-myo-inositol 1-phosphate)2  (cytoplasm)
   Genes: ISC1

20. IPS phospholipase C (r_0610)
   H2O + inositol phosphomannosylinositol phosphoceramide B (C24) → ceramide-2 (C24) + mannose-(1D-myo-inositol 1-phosphate)2  (cytoplasm)
   Genes: ISC1

21. IPS phospholipase C (r_0611)
   H2O + inositol phosphomannosylinositol phosphoceramide B (C26) → ceramide-2 (C26) + mannose-(1D-myo-inositol 1-phosphate)2  (cytoplasm)
   Genes: ISC1

22. IPS phospholipase C (r_0612)
   H2O + inositol phosphomannosylinositol phosphoceramide C (C24) → ceramide-3 (C24) + mannose-(1D-myo-inositol 1-phosphate)2  (cytoplasm)
   Genes: ISC1

23. IPS phospholipase C (r_0613)
   H2O + inositol phosphomannosylinositol phosphoceramide C (C26) → ceramide-3 (C26) + mannose-(1D-myo-inositol 1-phosphate)2  (cytoplasm)
   Genes: ISC1

24. IPS phospholipase C (r_0614)
   H2O + inositol phosphomannosylinositol phosphoceramide D (C24) → ceramide-4 (C24) + mannose-(1D-myo-inositol 1-phosphate)2  (cytoplasm)
   Genes: ISC1

25. IPS phospholipase C (r_0615)
   H2O + inositol phosphomannosylinositol phosphoceramide D (C26) → ceramide-4 (C26) + mannose-(1D-myo-inositol 1-phosphate)2  (cytoplasm)
   Genes: ISC1

26. IPS phospholipase C (r_0616)
   H2O + inositol-P-ceramide A (C24) → 1D-myo-inositol 3-phosphate + ceramide-1 (C24) + 2 H+  (cytoplasm)
   Genes: ISC1
   Note: model.S(606,481) curated (PR #222)

27. IPS phospholipase C (r_0617)
   H2O + inositol-P-ceramide A (C26) → 1D-myo-inositol 3-phosphate + ceramide-1 (C26) + 2 H+  (cytoplasm)
   Genes: ISC1
   Note: model.S(606,482) curated (PR #222)

28. IPS phospholipase C (r_0618)
   H2O + inositol-P-ceramide B' (C24) → 1D-myo-inositol 3-phosphate + ceramide-2' (C24) + 2 H+  (cytoplasm)
   Genes: ISC1
   Note: model.S(606,483) curated (PR #222)

29. IPS phospholipase C (r_0619)
   H2O + inositol-P-ceramide B' (C26) → 1D-myo-inositol 3-phosphate + ceramide-2' (C26) + 2 H+  (cytoplasm)
   Genes: ISC1
   Note: model.S(606,484) curated (PR #222)

30. IPS phospholipase C (r_0620)
   H2O + inositol-P-ceramide B (C24) → 1D-myo-inositol 3-phosphate + ceramide-2 (C24) + 2 H+  (cytoplasm)
   Genes: ISC1
   Note: model.S(606,485) curated (PR #222)

31. IPS phospholipase C (r_0621)
   H2O + inositol-P-ceramide B (C26) → 1D-myo-inositol 3-phosphate + ceramide-2 (C26) + 2 H+  (cytoplasm)
   Genes: ISC1
   Note: model.S(606,486) curated (PR #222)

32. IPS phospholipase C (r_0622)
   H2O + inositol-P-ceramide C (C24) → 1D-myo-inositol 3-phosphate + ceramide-3 (C24) + 2 H+  (cytoplasm)
   Genes: ISC1
   Note: model.S(606,487) curated (PR #222)

33. IPS phospholipase C (r_0623)
   H2O + inositol-P-ceramide C (C26) → 1D-myo-inositol 3-phosphate + ceramide-3 (C26) + 2 H+  (cytoplasm)
   Genes: ISC1
   Note: model.S(606,488) curated (PR #222)

34. IPS phospholipase C (r_0624)
   H2O + inositol-P-ceramide D (C24) → 1D-myo-inositol 3-phosphate + ceramide-4 (C24) + 2 H+  (cytoplasm)
   Genes: ISC1
   Note: model.S(606,489) curated (PR #222)

35. IPS phospholipase C (r_0625)
   H2O + inositol-P-ceramide D (C26) → 1D-myo-inositol 3-phosphate + ceramide-4 (C26) + 2 H+  (cytoplasm)
   Genes: ISC1
   Note: model.S(606,490) curated (PR #222)

36. IPS phospholipase C (r_0626)
   H2O + mannosylinositol phosphorylceramide A (C24) → ceramide-1 (C24) + mannose-1D-myo-inositol 1-phosphate  (cytoplasm)
   Genes: ISC1

37. IPS phospholipase C (r_0627)
   H2O + mannosylinositol phosphorylceramide A (C26) → ceramide-1 (C26) + mannose-1D-myo-inositol 1-phosphate  (cytoplasm)
   Genes: ISC1

38. IPS phospholipase C (r_0628)
   H2O + mannosylinositol phosphorylceramide B' (C24) → ceramide-2' (C24) + mannose-1D-myo-inositol 1-phosphate  (cytoplasm)
   Genes: ISC1

39. IPS phospholipase C (r_0629)
   H2O + mannosylinositol phosphorylceramide B' (C26) → ceramide-2' (C26) + mannose-1D-myo-inositol 1-phosphate  (cytoplasm)
   Genes: ISC1

40. IPS phospholipase C (r_0630)
   H2O + mannosylinositol phosphorylceramide B (C24) → ceramide-2 (C24) + mannose-1D-myo-inositol 1-phosphate  (cytoplasm)
   Genes: ISC1

41. IPS phospholipase C (r_0631)
   H2O + mannosylinositol phosphorylceramide B (C26) → ceramide-2 (C26) + mannose-1D-myo-inositol 1-phosphate  (cytoplasm)
   Genes: ISC1

42. IPS phospholipase C (r_0632)
   H2O + mannosylinositol phosphorylceramide C (C24) → ceramide-3 (C24) + mannose-1D-myo-inositol 1-phosphate  (cytoplasm)
   Genes: ISC1

43. IPS phospholipase C (r_0633)
   H2O + mannosylinositol phosphorylceramide C (C26) → ceramide-3 (C26) + mannose-1D-myo-inositol 1-phosphate  (cytoplasm)
   Genes: ISC1

44. IPS phospholipase C (r_0634)
   H2O + mannosylinositol phosphorylceramide D (C24) → ceramide-4 (C24) + mannose-1D-myo-inositol 1-phosphate  (cytoplasm)
   Genes: ISC1

45. IPS phospholipase C (r_0635)
   H2O + mannosylinositol phosphorylceramide D (C26) → ceramide-4 (C26) + mannose-1D-myo-inositol 1-phosphate  (cytoplasm)
   Genes: ISC1

46. IPS phospholipase C (r_0636)
   H2O + inositol phosphomannosylinositol phosphoceramide A (C24) → ceramide-1 (C24) + mannose-(1D-myo-inositol 1-phosphate)2  (cytoplasm)
   Genes: ISC1

47. IPS phospholipase C (r_0637)
   H2O + inositol phosphomannosylinositol phosphoceramide A (C26) → ceramide-1 (C26) + mannose-(1D-myo-inositol 1-phosphate)2  (cytoplasm)
   Genes: ISC1

48. IPS phospholipase C (r_0638)
   H2O + inositol phosphomannosylinositol phosphoceramide B' (C24) → ceramide-2' (C24) + mannose-(1D-myo-inositol 1-phosphate)2  (cytoplasm)
   Genes: ISC1

49. IPS phospholipase C (r_0639)
   H2O + inositol phosphomannosylinositol phosphoceramide B' (C26) → ceramide-2' (C26) + mannose-(1D-myo-inositol 1-phosphate)2  (cytoplasm)
   Genes: ISC1

50. IPS phospholipase C (r_0640)
   H2O + inositol phosphomannosylinositol phosphoceramide B (C24) → ceramide-2 (C24) + mannose-(1D-myo-inositol 1-phosphate)2  (cytoplasm)
   Genes: ISC1

51. IPS phospholipase C (r_0641)
   H2O + inositol phosphomannosylinositol phosphoceramide B (C26) → ceramide-2 (C26) + mannose-(1D-myo-inositol 1-phosphate)2  (cytoplasm)
   Genes: ISC1

52. IPS phospholipase C (r_0642)
   H2O + inositol phosphomannosylinositol phosphoceramide C (C24) → ceramide-3 (C24) + mannose-(1D-myo-inositol 1-phosphate)2  (cytoplasm)
   Genes: ISC1

53. IPS phospholipase C (r_0643)
   H2O + inositol phosphomannosylinositol phosphoceramide C (C26) → ceramide-3 (C26) + mannose-(1D-myo-inositol 1-phosphate)2  (cytoplasm)
   Genes: ISC1

54. IPS phospholipase C (r_0644)
   H2O + inositol phosphomannosylinositol phosphoceramide D (C24) → ceramide-4 (C24) + mannose-(1D-myo-inositol 1-phosphate)2  (cytoplasm)
   Genes: ISC1

55. IPS phospholipase C (r_0645)
   H2O + inositol phosphomannosylinositol phosphoceramide D (C26) → ceramide-4 (C26) + mannose-(1D-myo-inositol 1-phosphate)2  (cytoplasm)
   Genes: ISC1

56. IPS phospholipase C (r_0646)
   H2O + inositol-P-ceramide A (C24) → 1D-myo-inositol 1-phosphate + ceramide-1 (C24) + 2 H+  (cytoplasm)
   Genes: ISC1
   Note: model.S(602,511) curated (PR #222)

57. IPS phospholipase C (r_0647)
   H2O + inositol-P-ceramide A (C26) → 1D-myo-inositol 1-phosphate + ceramide-1 (C26) + 2 H+  (cytoplasm)
   Genes: ISC1
   Note: model.S(602,512) curated (PR #222)

58. IPS phospholipase C (r_0648)
   H2O + inositol-P-ceramide B' (C24) → 1D-myo-inositol 1-phosphate + ceramide-2' (C24) + 2 H+  (cytoplasm)
   Genes: ISC1
   Note: model.S(602,513) curated (PR #222)

59. IPS phospholipase C (r_0649)
   H2O + inositol-P-ceramide B' (C26) → 1D-myo-inositol 1-phosphate + ceramide-2' (C26) + 2 H+  (cytoplasm)
   Genes: ISC1
   Note: model.S(602,514) curated (PR #222)

60. IPS phospholipase C (r_0650)
   H2O + inositol-P-ceramide B (C24) → 1D-myo-inositol 1-phosphate + ceramide-2 (C24) + 2 H+  (cytoplasm)
   Genes: ISC1
   Note: model.S(602,515) curated (PR #222)

61. IPS phospholipase C (r_0651)
   H2O + inositol-P-ceramide B (C26) → 1D-myo-inositol 1-phosphate + ceramide-2 (C26) + 2 H+  (cytoplasm)
   Genes: ISC1
   Note: model.S(602,516) curated (PR #222)

62. IPS phospholipase C (r_0652)
   H2O + inositol-P-ceramide C (C24) → 1D-myo-inositol 1-phosphate + ceramide-3 (C24) + 2 H+  (cytoplasm)
   Genes: ISC1
   Note: model.S(602,517) curated (PR #222)

63. IPS phospholipase C (r_0653)
   H2O + inositol-P-ceramide C (C26) → 1D-myo-inositol 1-phosphate + ceramide-3 (C26) + 2 H+  (cytoplasm)
   Genes: ISC1
   Note: model.S(602,518) curated (PR #222)

64. IPS phospholipase C (r_0654)
   H2O + inositol-P-ceramide D (C24) → 1D-myo-inositol 1-phosphate + ceramide-4 (C24) + 2 H+  (cytoplasm)
   Genes: ISC1
   Note: model.S(602,519) curated (PR #222)

65. IPS phospholipase C (r_0655)
   H2O + inositol-P-ceramide D (C26) → 1D-myo-inositol 1-phosphate + ceramide-4 (C26) + 2 H+  (cytoplasm)
   Genes: ISC1
   Note: model.S(602,520) curated (PR #222)

66. phytoceramidase (r_0919)
   lignoceric acid + phytosphingosine → ceramide-2 (C24) + H2O  (cytoplasm)
   Genes: YPC1
   Note: model.S(611,708) curated (PR #222)

67. sphingolipid long chain base kinase (phytosphingosine) (r_1006)
   ATP + phytosphingosine → ADP + H+ + phytosphingosine 1-phosphate  (cytoplasm)
   Genes: LCB5 or LCB4

68. Phytosphingosine phosphate lyase (r_0921)
   phytosphingosine 1-phosphate → 2-hydroxyhexadecanal + O-phosphoethanolamine  (cytoplasm)
   Genes: DPL1